Path2Models BMID000000141327: Novobiocin biosynthesis
Organism: Enterobacter aerogenes (strain ATCC 13048 / DSM 30053 / JCM 1235 / KCTC 2190 / NBRC 13534 / NCIMB 10102 / NCTC 10006)
2 reactions and 5 genes.
The model assigns no subsystems; reactions are grouped by the KEGG pathway of their KEGG reaction, so a group may be only a fragment of its pathway. Arrows are two-way because the pipeline did not curate directions.

- 2-oxoglutarate + L-tyrosine zwitterion <-> 3-(4-hydroxyphenyl)pyruvate + L-glutamate in the intracellular. L-tyrosine:2-oxoglutarate aminotransferase (EC 2.6.1.1, 2.6.1.5, 2.6.1.57, 2.6.1.9), encoded by EAE_15240 or EAE_23380 or EAE_08480.
- prephenate + NAD(+) <-> NADH(2-) + CO(2) + 3-(4-hydroxyphenyl)pyruvate in the intracellular. Prephenate:NAD+ oxidoreductase(decarboxylating) (EC 1.3.1.12, 1.3.1.43, 1.3.1.52), encoded by EAE_01060 or MetaCyc_GHNA_218_MONOMER.

Genes: EAE_15240, EAE_23380, EAE_08480, EAE_01060, MetaCyc_GHNA_218_MONOMER